R_gnavus (DriesClose/Validation-PaRMMoSaHN): adenine and adenosine salvage II
Organism: an organism or community that the file does not name
6 reactions and 2 genes.

1. Adenosine ribohydrolase, EC 3.2.2.1
   H2O + Adenosine → Adenine + D-Ribose  (cytosol)
   Genes: BPNJPA_07475

2. AMP:diphosphate phospho-D-ribosyltransferase, EC 2.4.2.8
   PRPP + Adenine → PPi + H+ + AMP  (cytosol)
   Genes: BPNJPA_02935

3. Adenosine ribohydrolase, EC 3.2.2.1
   H2O + Adenosine ⇌ Adenine + beta-D-Ribofuranose  (cytosol)
   Genes: BPNJPA_07475

4. GMP:diphosphate 5-phospho-alpha-D-ribosyltransferase, EC 2.4.2.22
   PRPP + Guanine → PPi + H+ + GMP  (cytosol)
   Genes: BPNJPA_02935

5. 1-(5'-Phosphoribosyl)-5-amino-4-imidazolecarboxamide:pyrophosphate phosphoribosyltransferase, EC 2.4.2.7
   PRPP + 5-Amino-4-imidazolecarboxyamide → PPi + H+ + AICAR  (cytosol)

6. adenine phosphoribosyltransferase, EC 2.4.2.7
   PPi + H+ + AICAR ⇌ PRPP + C04051  (cytosol)